# Carbapenem biosynthesis - Microbacterium sp. BDGP8
KEGG pathway mibd00332
Organism: Microbacterium sp. BDGP8 (Prokaryotes > Bacteria > Actinomycetota > Microbacterium)
The steps and any description are KEGG's general ones. This genome's genes are matched to them by orthology.
Only part of this genome's gene assignments is listed here.
Class: Metabolism > Biosynthesis of other secondary metabolites

Carbapenems are broad-spectrum beta-lactam antibiotics, which are often considered as the antibiotics of last resort. A naturally occurring carbapenem, thienamycin, was first discovered in Streptomyces cattleya. This diagram shows how a simple carbapenem, carbapenem-3-carboxylate, is synthesized from malonyl-CoA and pyrroline-5-carboxylate. For structurally complex carbapenems, such as thienamycin, olivanic acid, epi-thienamycin and carbapenems of the OA-6129 group, uncertainty remains about the mechanism and timing for the inversion of the C-5 carbapenam bridgehead, the desaturation of the C-2/C-3 bond and the attachment of the C-2 and C-6 side chains.

Reactions
L-Glutamate => L-Glutamyl 5-phosphate. ATP + L-Glutamate <=> ADP + L-Glutamyl 5-phosphate (R00239, EC 2.7.2.11). Catalysed by glutamate 5-kinase: proB (P6897_08205).
